GCF_001423055 (apachecolab/GEM-Generation-Pipeline): Starch and sucrose metabolism
Organism: an organism or community that the file does not name
9 reactions and 10 genes.
The model file names no subsystems; reactions are grouped by the subsystem or pathway that their identifiers have in BiGG, VMH, KEGG or MetaCyc, so a group may be only a fragment of its pathway.

reaction | equation | compartment | EC | gene rule | PMID
BGLA: Beta-glucosidase | Cellobiose + H2O <=> 2 D-Glucose | cytosol | 3.2.1.21, 3.2.1.74 | WP_055790019.1 or WP_055793707.1 or WP_235577192.1 | -
MAL6PG: Maltose 6  phosphate glucosidase | H2O + Maltose 6'-phosphate <=> D-Glucose 6-phosphate + D-Glucose | cytosol | 3.2.1.122 | - | -
MAK: RXN-12960 | ATP + Maltose <=> ADP + H+ + Alpha-maltose 1-phosphate | cytosol | - | WP_055789386.1 or WP_082481766.1 | -
MALTT: Maltosyltransferase  4 units specific | 2 Alpha-maltose 1-phosphate => Glycogen 4 units linear glucan + 2 Phosphate | cytosol | - | - | -
GLBRAN3: 1 4 alpha glucan branching enzyme  glyg4n   bglyg4n | Glycogen 4 units linear glucan => Branching glycogen 4 units | cytosol | - | - | -
GLDBRAN3: Glycogen debranching enzyme  bglyg4n   glyg4n | Branching glycogen 4 units => Glycogen 4 units linear glucan | cytosol | - | WP_055786231.1 | -
ISOAML: Isoamylase | Branching glycogen 4 units + H2O => Maltotetraose | cytosol | - | WP_055786231.1 | -
MALT: Alpha glucosidase | H2O + Maltose => 2 D-Glucose | cytosol | 3.2.1.20 | WP_055793377.1 or WP_082481214.1 or WP_200930949.1 | -
PEPA: MNXR86162 | Maltose + Phosphate => H2O + Maltose 6'-phosphate | cytosol | - | WP_082481674.1 | -

Genes: WP_055790019.1, WP_055793707.1, WP_235577192.1, WP_055786231.1, WP_055789386.1, WP_082481766.1, WP_055793377.1, WP_082481214.1, WP_200930949.1, WP_082481674.1